Alanine, aspartate and glutamate metabolism in Campylobacter jejuni subsp. jejuni 00-2425
Subsystem of 1357994.3 (emmamglass/PATHGENN), a genome-scale metabolic model of Campylobacter jejuni subsp. jejuni 00-2425. It holds 13 reactions and 17 genes.
The model file names no subsystems; reactions are grouped by the subsystem or pathway that their identifiers have in BiGG, VMH, KEGG or MetaCyc, so a group may be only a fragment of its pathway.
Identifiers like cjn:ICDCCJ07001_1429 are KEGG genes, often of other species, which seem to stand in for this genome's matching genes.

1. (S)-1-Pyrroline-5-Carboxylate:Nadp+ Oxidoreductase (rxn33563_c), EC 1.5.1.12
   2 H2O + NADP + 1-Pyrroline-5-carboxylate <-> NADPH + L-Glutamate + H+  (cytosol)
   Genes: cjn:ICDCCJ07001_1429

2. GOGAT (rxn27889_c), EC 1.4.1.13
   NADP + 2 L-Glutamate <-> NADPH + 2-Oxoglutarate + L-Glutamine + H+  (cytosol)
   Genes: cje:Cj0007 or cje:Cj0009

3. Glutamate Dehydrogenase 2 (rxn27887_c), EC 1.4.1.3, 1.4.1.4
   H2O + NADP + L-Glutamate <-> NH3 + NADPH + 2-Oxoglutarate + H+  (cytosol)
   Genes: cje:Cj0007 or cje:Cj0009

4. 2-oxoglutarate-glutamate aminotransferase (rxn30355_c), EC 2.6.1.1
   2-Oxoglutarate + L-Aspartate <-> L-Glutamate + Oxaloacetate  (cytosol)
   Genes: cje:Cj0762c

5. Glucosamine--Fructose-6-Phosphate Aminotransferase (Isomerizing) (rxn32371_c), EC 2.6.1.16
   L-Glutamine + D-fructose-6-phosphate <-> D-Glucosamine phosphate + L-Glutamate  (cytosol)
   Genes: plz:S4054249_18540 or bav:BAV0087 or cje:Cj1366c

6. 1-Pyrroline-5-Carboxylate Dehydrogenase (rxn32901_c), EC 1.5.1.12
   2 H2O + NAD + 1-Pyrroline-5-carboxylate <-> NADH + L-Glutamate + H+  (cytosol)
   Genes: cjn:ICDCCJ07001_1429

7. Glutamate-Ammonia Ligase (rxn19836_c), EC 6.3.1.2
   ATP + NH3 + L-Glutamate -> ADP + Phosphate + L-Glutamine + H+  (cytosol)
   Genes: cje:Cj0699c

8. GLUN (rxn30680_c), EC 3.5.1.2, 3.5.1.38, 6.3.5.4
   H2O + L-Glutamine -> NH3 + L-Glutamate  (cytosol)
   Genes: haxi:HAALTHF_04080n or cje:Cj1494c or cjej:N564_00263

9. ASNN (rxn30618_c), EC 3.5.1.1, 3.5.1.38
   L-Asparagine + H2O -> NH3 + L-Aspartate  (cytosol)
   Genes: cjej:N564_00028

10. L-Aspartate ammonia-lyase (rxn00347_c), EC 3.5.1.38, 4.3.1.1
   L-Aspartate <-> NH3 + Fumarate  (cytosol)
   Genes: cje:Cj0087 or caby:Cabys_2095

11. 2-(Nomega-L-arginino)succinate arginine-lyase (fumarate-forming) (rxn27716_c), EC 4.3.2.1
   L-Argininosuccinate <-> L-Arginine + Fumarate  (cytosol)
   Genes: cjp:A911_04500

12. ARGSS (rxn27717_c), EC 6.3.4.5
   ATP + L-Aspartate + Citrulline -> PPi + AMP + 2 H+ + L-Argininosuccinate  (cytosol)
   Genes: cjej:N564_00650

13. Aspartate Racemase (rxn00348_c), EC 5.1.1.13
   L-Aspartate <-> D-Aspartate  (cytosol)
   Genes: cjb:BN148_0085c

Genes: cje:Cj0007, cje:Cj0009, cjp:A911_04500, haxi:HAALTHF_04080n, cje:Cj1494c, cjej:N564_00263, plz:S4054249_18540, bav:BAV0087, cje:Cj1366c, cje:Cj0087, caby:Cabys_2095, cjn:ICDCCJ07001_1429, cjej:N564_00650, cjb:BN148_0085c, cje:Cj0699c, cje:Cj0762c, cjej:N564_00028